One subsystem of AGORA2 Staphylococcus aureus M0493, a genome-scale metabolic model of Staphylococcus aureus M0493, version 2.01: 10 reactions and 4 genes.

- dCMP + H2O + H+ <-> dUMP + Ammonium in the cytosol. DCMP Deaminase (EC 3.5.4.12), encoded by B966_RS15895.
- dUMP + H2O -> Deoxyuridine + phosphate in the cytosol. 5-Nucleotidase (dUMP) (EC 3.1.3.5, 3.1.3.89), encoded by B966_RS08335.
- H2O + UMP -> phosphate + Uridine in the cytosol. 5-Nucleotidase (UMP) (EC 3.1.3.5), encoded by B966_RS08335.
- phosphate + Uridine <-> alpha-D-Ribose 1-phosphate + uracil in the cytosol. Pyrimidine-Nucleoside Phosphorylase (Uracil) (EC 2.4.2.2, 2.4.2.3), encoded by B966_RS05365.
- cytosine + alpha-D-Ribose 1-phosphate <-> Cytidine + phosphate in the cytosol. pyrimidine nucleoside phosphorylase cytosine (EC 2.4.2.2), encoded by B966_RS05365.
- Cytidine + H2O + H+ -> Ammonium + Uridine in the cytosol. Cytidine Deaminase (EC 3.5.4.5), encoded by B966_RS15795.
- dCMP + H2O -> Deoxycytidine + phosphate in the cytosol. 5-Nucleotidase (dCMP) (EC 3.1.3.5, 3.1.3.89), encoded by B966_RS08335.
- Deoxycytidine + H2O + H+ -> Deoxyuridine + Ammonium in the cytosol. Deoxycytidine Deaminase (EC 3.5.4.5), encoded by B966_RS15795.
- CMP + H2O -> Cytidine + phosphate in the cytosol. 5-Nucleotidase (CMP) (EC 3.1.3.5, 3.1.3.91), encoded by B966_RS08335.
- dTMP + H2O -> phosphate + Thymidine in the cytosol. 5-Nucleotidase (dTMP) (EC 3.1.3.35, 3.1.3.5, 3.1.3.89), encoded by B966_RS08335.

Subsystem: Pyrimidine catabolism